Threonine Biosynthesis (SMP0402703, PW413992)

Organism: Escherichia coli SE15
Category: Metabolite Pathway / Metabolic
Propagated by homology from SMP0000837

Description
The biosynthesis of threonine starts with oxalacetic acid interacting with an L-glutamic acid through an aspartate aminotransferase resulting in a oxoglutaric acid and an L-aspartic acid. The latter compound is then phosphorylated by an ATP driven Aspartate kinase resulting in an a release of an ADP and an L-aspartyl-4-phosphate. L-aspartyl-4-phosphate then interacts with a hydrogen ion through an NADPH driven aspartate semialdehyde dehydrogenase resulting in the release of a phosphate, an NADP and a L-aspartate-semialdehyde. The latter compound interacts with a hydrogen ion through a NADPH driven aspartate kinase / homoserine dehydrogenase resulting in the release of an NADP and a L-homoserine. L-homoserine is phosphorylated through an ATP driven homoserine kinase resulting in the release of an ADP, a hydrogen ion and a O-phosphohomoserine. O-phosphohomoserine then interacts with a water molecule and threonine synthase resulting in the release of a phosphate and an L-threonine.

References
PMID 3897210, PMID 3521591, PMID 6378205, PMID 3003049, PMID 6312411, PMID 8265357, PMID 6143662, PMID 9278503, PMID 16738553, PMID 6298218, PMID 8346018, PMID 7003595, PMID 390305, PMID 6259626, PMID 1630901, PMID 7610040, PMID 2647748, PMID 8041620, PMID 3287333, PMID 6316258